Nicotinate and nicotinamide metabolism in Akkermansia muciniphila
Subsystem of 239935.2189 (emmamglass/ProbioticsAndWomensHealth), a genome-scale metabolic model of Akkermansia muciniphila. It holds 14 reactions and 18 genes.
The model file names no subsystems; reactions are grouped by the subsystem or pathway that their identifiers have in BiGG, VMH, KEGG or MetaCyc, so a group may be only a fragment of its pathway.
The model names genes by KEGG entries, such as hco:LOKO_01610. These are probably homologs, not this organism's own genes.

- H2O + NAD -> AMP + 2 H+ + Nicotinamide ribonucleotide in the cytosol. NAD diphosphatase (EC 3.6.1.22, 3.6.1.9), encoded by hco:LOKO_01610 or mpa:MAP_3299c or bhu:bhn_I2652 or nah:F5544_28270 or amu:Amuc_0571.
- Nicotinamide ribonucleotide + ATP <-> NAD + PPi in the cytosol. Atp:Nicotinamide-Nucleotide Adenylyltransferase, Nucleus (EC 2.7.7.1, 2.7.7.18), encoded by dfc:DFI_12590 or amu:Amuc_0390 or mul:MUL_3692.
- H2O + Nicotinamide ribonucleotide <-> NH3 + Nicotinate ribonucleotide in the cytosol. Nicotinamide-D-ribonucleotide amidohydrolase (EC 3.5.1.42), encoded by amu:Amuc_0430.
- Nicotinate ribonucleotide + ATP -> Deamido-NAD + PPi in the cytosol. Atp:Nicotinamide-Nucleotide Adenylyltransferase, Nucleus (EC 2.7.7.1, 2.7.7.18), encoded by dfc:DFI_12590 or amu:Amuc_0390 or mul:MUL_3692.
- H2O + Deamido-NAD <-> AMP + 2 H+ + Nicotinate ribonucleotide in the cytosol. Deamino-NAD+ nucleotidohydrolase (EC 3.6.1.22, 3.6.1.9), encoded by hco:LOKO_01610 or mpa:MAP_3299c or bhu:bhn_I2652 or nah:F5544_28270 or amu:Amuc_0571.
- PPi + Nicotinate ribonucleotide <-> PRPP + Niacin in the cytosol. Nicotinate Phosphoribosyltransferase (EC 2.4.2.11), encoded by aaxa:NCTC10138_01451.
- H2O + Nicotinate ribonucleotide -> Nicotinate D-ribonucleoside + Phosphate in the cytosol. Nicotinate D-ribonucleotide phosphohydrolase (EC 3.1.3.5), encoded by amu:Amuc_0922.
- H2O + ATP + L-Glutamine + Deamido-NAD -> NAD + PPi + AMP + L-Glutamate + 2 H+ in the cytosol. Nad(+) Synthase (Glutamine-Hydrolysing) (EC 6.3.5.1), encoded by amu:Amuc_0158 or amu:Amuc_0620.
- H2O + Nicotinamide ribonucleotide <-> N-Ribosylnicotinamide + Phosphate in the cytosol. Nicotinamide ribonucleotide phosphohydrolase (EC 3.1.3.5), encoded by amu:Amuc_0922.
- N-Ribosylnicotinamide + H2O <-> Nicotinamide + H+ + D-Ribose in the cytosol. N-Ribosylnicotinamide ribohydrolase (EC 3.2.2.1), no gene assigned.
- ATP + NAD <-> NADP + ADP + H+ in the cytosol. Rxnbwi-19.X (EC 2.7.1.23), encoded by amu:Amuc_0924.
- 2,5-Dihydroxypyridine + O2 -> N-Formyl maleamic acid + H+ in the cytosol. 2,5-Dihydroxypyridine:Oxygen 5,6-Oxidoreductase (EC 1.13.11.9), encoded by has:Halsa_0295.
- O2 + L-Aspartate -> H2O2 + Iminoaspartate in the cytosol. L-Aspartate Oxidase (EC 1.4.3.16), encoded by amu:Amuc_1079.
- Glycerone-phosphate + Iminoaspartate -> Quinolinate + 2 H2O + Phosphate + H+ in the cytosol. Quinolinate Synthase (EC 2.5.1.72), encoded by amu:Amuc_2150 or saga:M5M_19155.